Path2Models BMID000000140421: Reactions with no subsystem (part 1 of 4)
Organism: Acidithiobacillus ferrooxidans (strain ATCC 53993)
581 reactions and 363 genes.

- coenzyme M + Coenzyme B <=> CoM-S-S-CoB(4-) in the intracellular. Coenzyme B:coenzyme M:methanophenazine oxidoreductase (EC 1.8.98.1), encoded by Lferr_2178 or Lferr_2184 or Lferr_2215 or Lferr_2185 or Lferr_2183.
- methanophenazine + coenzyme M + coenzyme B(3-) <=> CoM-S-S-CoB(4-) + dihydromethanophenazine in the intracellular. MNXR8196_i (EC 1.8.98.1), encoded by MetaCyc_GHE0_2220_MONOMER.
- H2O + cystathionine <=> homocysteine zwitterion + NH4(+) + pyruvate in the intracellular. Cystathionine L-homocysteine-lyase (deaminating) (EC 4.4.1.8), encoded by Lferr_0415.
- H(+) + 2 L-methionine zwitterion <=> S-methyl-L-methionine zwitterion + homocysteine zwitterion in the intracellular. MNXR2930_i (EC 2.1.1.10), encoded by MetaCyc_GHE0_468_MONOMER.
- H2O + dioxygen + an alkylamine <=> H(+) + NH4(+) + hydrogen peroxide + aldehyde in the intracellular. RCH2NH2:oxygen oxidoreductase(deaminating)(flavin-containing) (EC 1.4.3.10, 1.4.3.12, 1.4.3.21, 1.4.3.22, 1.4.3.4, 1.4.3.5, 1.4.3.8), encoded by MetaCyc_GHE0_153_MONOMER or MetaCyc_GHE0_1025_MONOMER.
- H2O + aldehyde + NADP(+) <=> 2 H(+) + NADPH + fatty acid anion in the intracellular. aldehyde:NADP+ oxidoreductase (EC 1.2.1.4, 1.2.1.5), encoded by MetaCyc_GHE0_1089_MONOMER or MetaCyc_GHE0_1286_MONOMER.
- H2O + monocarboxylic acid amide <=> H(+) + NH4(+) + fatty acid anion in the intracellular. Monocarboxylic acid amide amidohydrolase (EC 3.5.1.4), encoded by MetaCyc_GHE0_1803_MONOMER.
- H(+) + fatty acid anion + a primary alcohol <=> carboxylic ester + H2O in the intracellular. Carboxylic-ester hydrolase (EC 3.1.1.1), encoded by MetaCyc_GHE0_1095_MONOMER.
- H2O + fatty aldehyde + NAD(+) <=> H(+) + NADH(2-) + fatty acid anion in the intracellular. MNXR63220_i (EC 1.2.1.3), encoded by MetaCyc_GHE0_1824_MONOMER.
- H2O + prop-2-ynal + NAD(+) <=> 2 H(+) + NADH(2-) + propynoate in the intracellular. 2-Propyn-1-al:NAD+ oxidoreductase (EC 1.2.1.3), encoded by Lferr_1790.
- CoA + pyruvate + NAD(+) <=> NADH(2-) + CO(2) + acetyl-CoA(4-) in the intracellular. pyruvate:NAD+ 2-oxidoreductase (CoA-acetylating) (EC 1.2.1.-, 1.2.1.51, 1.2.4.1, 1.8.1.4, 2.3.1.12), encoded by Lferr_1074 or Lferr_1488 or Lferr_1489 or Lferr_1490 or Lferr_1567 or Lferr_2674 or Lferr_2675 or Lferr_2676 or MetaCyc_GHE0_2724_MONOMER.
- acetyl-CoA(4-) + Carboxybiotin-carboxyl-carrier protein <=> malonyl-CoA(5-) + Holo-[carboxylase] in the intracellular. Acetyl-CoA:carbon-dioxide ligase (ADP-forming) (EC 6.4.1.2), encoded by Lferr_0374 or Lferr_0375 or Lferr_1178 or Lferr_1725.
- ATP + bicarbonate + Holo-[carboxylase] <=> Carboxybiotin-carboxyl-carrier protein + ADP + phosphate in the intracellular. biotin-carboxyl-carrier-protein:carbon-dioxide ligase (ADP-forming) (EC 6.3.4.14), encoded by Lferr_0374 or Lferr_0375 or Lferr_1178 or Lferr_1725.
- 5,6,7,8-tetrahydrosarcinapterin + acetyl-CoA(4-) <=> 5-methyltetrahydrosarcinapterin(4-) + CoA + carbon monoxide(1+) in the intracellular. Tetrahydrosarcinapterin + Acetyl-CoA <=> 5-Methyl-H4SPT + CoA + CO (EC 2.3.1.-), encoded by Lferr_0919 or Lferr_0953.
- CoA + acetoacetyl-CoA <=> 2 acetyl-CoA(4-) in the intracellular. MNXR61851_i (EC 2.3.1.9), no gene assigned.
- H(+) + CoA + H2O + N-acetylglutaminylglutamine <=> acetyl-CoA(4-) + 2 L-glutamine zwitterion in the intracellular. MNXR63000_i, no gene assigned.
- CoA + a [pyruvate dehydrogenase E2 protein] N6-S-acetyldihydrolipoyl-L-lysine <=> a [pyruvate dehydrogenase E2 protein] N6-dihydrolipoyl-L-lysine + acetyl-CoA(4-) in the intracellular. MNXR24111_i (EC 2.3.1.12), no gene assigned.
- H(+) + NADH(2-) + a [pyruvate dehydrogenase E2 protein] N6-lipoyl-L-lysine <=> a [pyruvate dehydrogenase E2 protein] N6-dihydrolipoyl-L-lysine + NAD(+) in the intracellular. MNXR24110_i (EC 1.8.1.4), encoded by MetaCyc_GHE0_1594_MONOMER.
- CoA + 2-oxoglutarate + NAD(+) <=> NADH(2-) + CO(2) + succinyl-CoA(5-) in the intracellular. 2-Oxoglutarate dehydrogenase complex (EC 1.2.1.52, 1.2.4.2, 1.8.1.4, 2.3.1.61), encoded by Lferr_1074 or Lferr_1567 or Lferr_2674.
- 2 H(+) + 2-oxoglutarate + Enzyme N6-(lipoyl)lysine <=> CO(2) + [Dihydrolipoyllysine-residue succinyltransferase] S-succinyldihydrolipoyllysine in the intracellular. 2-oxoglutarate:[dihydrolipoyllysine-residue succinyltransferase]-lipoyllysine 2-oxidoreductase (decarboxylating, acceptor-succinylating) (EC 1.2.4.2), encoded by Lferr_1074 or Lferr_1567 or Lferr_2674.
- H(+) + formate <=> CO(2) + H2 in the intracellular. R09094, encoded by Lferr_0841 or MetaCyc_GHE0_1846_MONOMER.
- NAD(+) + (2R,3S)-3-isopropylmalate(2-) <=> NADH(2-) + CO(2) + 4-methyl-2-oxopentanoate in the intracellular. RXN-13158.c (EC 1.1.1.85), encoded by Lferr_1732 or MetaCyc_GHE0_1765_MONOMER.
- CO(2) + biuret <=> cyanuric acid + H2O in the intracellular. cyanuric acid amidohydrolase (EC 3.5.2.15), encoded by MetaCyc_GHE0_938_MONOMER.
- H(+) + a reduced hydrogenase 3 + CO(2) <=> an oxidized hydrogenase 3 + formate in the intracellular. MNXR22038_i, no gene assigned.
- 2 H(+) + a reduced hydrogenase 3 <=> an oxidized hydrogenase 3 + H2 in the intracellular. MNXR62576_i, encoded by MetaCyc_GHE0_1844_MONOMER.
- 2 H(+) + H2 + a menaquinone <=> 2 H(+) + a menaquinol in the intracellular. MNXR63898_i (EC 1.12.99.6), encoded by MetaCyc_GHE0_1077_MONOMER or MetaCyc_GHE0_1844_MONOMER or MetaCyc_GHE0_2939_MONOMER or MetaCyc_GHE0_2936_MONOMER.
- a menaquinol + oxaloacetate <=> a menaquinone + (S)-malate in the intracellular. MNXR52452_i (EC 1.1.5.4), no gene assigned.
- succinate(2-) + a menaquinone <=> a menaquinol + fumarate(2-) in the intracellular. MNXR52112_i (EC 1.3.5.4), encoded by MetaCyc_GHE0_1137_MONOMER.
- H2 + a menaquinone <=> a menaquinol in the intracellular. MNXR61451_i (EC 1.12.5.1), encoded by MetaCyc_GHE0_866_MONOMER.
- protoporphyrinogen(2-) + 3 a menaquinone <=> 3 a menaquinol + Protoporphyrin in the intracellular. MNXR63934_i (EC 1.3.5.3), no gene assigned.
- succinate(2-) + L-glutamine residue <=> an ubiquinol + fumarate(2-) in the intracellular. MNXR64189_i (EC 1.3.5.1), encoded by MetaCyc_GHE0_1137_MONOMER.
- H(+) + an ubiquinol + S-adenosyl-L-homocysteine <=> S-adenosyl-L-methionine + a demethylated ubiquinol in the intracellular. MNXR21696_i (EC 2.1.1.64), encoded by MetaCyc_GHE0_1526_MONOMER.
- H(+) + S-adenosyl-L-homocysteine + tRNA containing 5-methylaminomethyl-2-thiouridylate <=> S-adenosyl-L-methionine + a tRNA containing 5-aminomethyl-2-thiouridine in the intracellular. S-adenosyl-L-methionine:tRNA 5-methylaminomethyl-2-thiouridine methyltransferase (EC 2.1.1.61), encoded by MetaCyc_GHE0_845_MONOMER.
- H(+) + S-adenosyl-L-homocysteine + ubiquinol-9 <=> S-adenosyl-L-methionine + 3-demethylubiquinol-9 in the intracellular. MNXR35271_i (EC 2.1.1.64), encoded by MetaCyc_GHE0_1526_MONOMER.
- H(+) + S-adenosyl-L-homocysteine + a phospholipid cyclopropane fatty acid <=> a phospholipid olefinic fatty acid + S-adenosyl-L-methionine in the intracellular. S-Adenosyl-L-methionine:unsaturated-phospholipid methyltransferase (cyclizing) (EC 2.1.1.79), encoded by MetaCyc_GHE0_2594_MONOMER.
- H(+) + S-adenosyl-L-methionine + cobalt-precorrin-3 <=> S-adenosyl-L-homocysteine + cobalt-precorrin-4 in the intracellular. MNXR37816_i (EC 2.1.1.131), encoded by MetaCyc_GHE0_318_MONOMER.
- H(+) + ubiquinol-7 + S-adenosyl-L-homocysteine <=> S-adenosyl-L-methionine + 3-demethylubiquinol-7 in the intracellular. MNXR23718_i (EC 2.1.1.64), encoded by MetaCyc_GHE0_1526_MONOMER.
- H(+) + biotin + 2 5'-deoxyadenosine + 2 L-methionine zwitterion + an unsulfurated sulfur acceptor <=> dethiobiotin(1-) + 2 S-adenosyl-L-methionine + S-sulfanyl-[acceptor] in the intracellular. MNXR49040_i (EC 2.8.1.6), encoded by MetaCyc_GHE0_439_MONOMER.
- H(+) + S-adenosyl-L-homocysteine + 5'-deoxyadenosine + L-methionine zwitterion + an unsulfurated sulfur acceptor + 2-methylthio-N-6-isopentyl adenosine-37 tRNA <=> 2 S-adenosyl-L-methionine + N-6-isopentyl adenosine-37 tRNA + S-sulfanyl-[acceptor] in the intracellular. MNXR49860_i (EC 2.8.1.-), encoded by MetaCyc_GHE0_763_MONOMER.
- S-adenosyl-L-homocysteine + precorrin-2(7-) <=> S-adenosyl-L-methionine + precorrin-1(8-) in the intracellular. MNXR6043_i (EC 2.1.1.107), encoded by MetaCyc_GHE0_2229_MONOMER or MetaCyc_GHE0_2270_MONOMER or MetaCyc_GHE0_2770_MONOMER.
- H(+) + S-adenosyl-L-homocysteine + precorrin-1(8-) <=> S-adenosyl-L-methionine + uroporphyrinogen III(8-) in the intracellular. S-adenosyl-L-methionine:uroporphyrinogen-III C-methyltransferase (EC 2.1.1.107), no gene assigned.
- H(+) + S-adenosyl-L-homocysteine + ubiquinol-8 <=> S-adenosyl-L-methionine + 3-demethylubiquinol-8 in the intracellular. MNXR1632_i (EC 2.1.1.64), encoded by MetaCyc_GHE0_676_MONOMER.
- H2O + 3-demethylubiquinol-8 + an oxidized electron acceptor <=> 5-methoxy-2-methyl-3-octaprenylhydroquinone + AH2 + dioxygen in the intracellular. MNXR62055_i (EC 1.14.-.-), encoded by MetaCyc_GHE0_2061_MONOMER.
- H(+) + 5-methoxy-2-methyl-3-octaprenylhydroquinone + S-adenosyl-L-homocysteine <=> S-adenosyl-L-methionine + 6-methoxy-2-octaprenylhydroquinone in the intracellular. MNXR36762_i (EC 2.1.1.201), encoded by MetaCyc_GHE0_469_MONOMER.
- H2O + NADP(+) + 6-methoxy-2-octaprenylhydroquinone <=> H(+) + 2-methoxy-6-(all-trans-octaprenyl)phenol + dioxygen + NADPH in the intracellular. MNXR36761_i (EC 1.14.13.-), encoded by MetaCyc_GHE0_2061_MONOMER.
- H(+) + 2-iminoacetate + hydrogen peroxide <=> glycine + dioxygen in the intracellular. MNXR22261_i (EC 1.4.3.19), encoded by MetaCyc_GHE0_1655_MONOMER.
- H(+) + glycine + succinyl-CoA <=> CoA + CO(2) + 5-aminolevulinate in the intracellular. MNXR61836_i (EC 2.3.1.37), encoded by MetaCyc_GHE0_2668_MONOMER.
- 2 H(+) + a [2-oxoglutarate dehydrogenase E2 protein] N6-lipoyl-L-lysine + 2-oxoglutarate <=> a [2-oxoglutarate dehydrogenase E2 protein] N6-S-succinyldihydrolipoyl-L-lysine + CO(2) in the intracellular. MNXR19607_i (EC 1.2.4.2), no gene assigned.
- H(+) + a [2-oxoglutarate dehydrogenase E2 protein] N6-dihydrolipoyl-L-lysine + succinyl-CoA <=> CoA + a [2-oxoglutarate dehydrogenase E2 protein] N6-S-succinyldihydrolipoyl-L-lysine in the intracellular. MNXR63852_i (EC 2.3.1.61), no gene assigned.
- H(+) + pyruvate + a [pyruvate dehydrogenase E2 protein] N6-lipoyl-L-lysine <=> CO(2) + a [pyruvate dehydrogenase E2 protein] N6-S-acetyldihydrolipoyl-L-lysine in the intracellular. MNXR24112_i (EC 1.2.4.1), encoded by MetaCyc_GHE0_1515_MONOMER or MetaCyc_GHE0_2726_MONOMER.
- Thiamine diphosphate + a [pyruvate dehydrogenase E2 protein] N6-S-acetyldihydrolipoyl-L-lysine <=> a [pyruvate dehydrogenase E2 protein] N6-lipoyl-L-lysine + 2-Hydroxyethyl-ThPP in the intracellular. MNXR62612_i, encoded by MetaCyc_GHE0_1515_MONOMER or MetaCyc_GHE0_2726_MONOMER.
- pyruvate + 2-Hydroxyethyl-ThPP <=> H(+) + 2-acetyllactate + Thiamine diphosphate in the intracellular. 2-Acetolactate pyruvate-lyase (carboxylating) (EC 2.2.1.6), encoded by Lferr_0892 or Lferr_0893.
- H(+) + 2-acetyllactate + an oxidized electron acceptor <=> CO(2) + butane-2,3-dione + AH2 in the intracellular. MNXR63289_i, no gene assigned.
- AH2 + poly(sulfide) macromolecule <=> poly(sulfide) macromolecule + hydrogen sulfide + an oxidized electron acceptor in the intracellular. MNXR63485_i (EC 1.97.1.3), encoded by MetaCyc_GHE0_1872_MONOMER.
- H(+) + poly(sulfide) macromolecule <=> elemental sulfur + hydrogen sulfide in the intracellular. MNXR37787_i, no gene assigned.
- elemental sulfur + glutathione <=> S-sulfanylglutathionate(1-) in the intracellular. MNXR24790_i, no gene assigned.
- 2 H(+) + 2 S-sulfanylglutathionate(1-) <=> bisorganyltrisulfane + hydrogen sulfide in the intracellular. MNXR37333_i, no gene assigned.
- 2 5'-deoxyadenosine + 2 L-methionine zwitterion + a [lipoyl-carrier protein] N6-lipoyl-L-lysine <=> 2 S-adenosyl-L-methionine + a [lipoyl-carrier protein] N6-octanoyl-L-lysine + 2 hydrogen sulfide in the intracellular. MNXR63990_i (EC 2.8.1.8), encoded by MetaCyc_GHE0_2242_MONOMER.
- ATP + octanoate + lipoylprotein <=> diphosphate(3-) + AMP + a [lipoyl-carrier protein] N6-octanoyl-L-lysine in the intracellular. MNXR63877_i, no gene assigned.
- an octanoyl-[acp] + lipoylprotein <=> a [lipoyl-carrier protein] N6-octanoyl-L-lysine + holo-[acyl-carrier protein] in the intracellular. MNXR63989_i (EC 2.3.1.181), encoded by MetaCyc_GHE0_2241_MONOMER.
- H(+) + cis-vaccenate + holo-[acyl-carrier protein] <=> a cis-vaccenoyl-[acp] + H2O in the intracellular. MNXR37890_i (EC 3.1.2.14), no gene assigned.
- H(+) + a cis-vaccen-2-enoyl-[acp] + NADPH <=> a cis-vaccenoyl-[acp] + NADP(+) in the intracellular. MNXR23894_i, no gene assigned.
- H(+) + 2 Farnesyl diphosphate + NADPH <=> 2 diphosphate(3-) + squalene + NADP(+) in the intracellular. squalene synthase (EC 2.5.1.21), encoded by Lferr_1784 or MetaCyc_GHE0_1817_MONOMER.
- H(+) + NADPH + a 3-oxo-myristoyl-[acp] <=> NADP(+) + an (3R)-3-hydroxymyristoyl-[acp] in the intracellular. MNXR23878_i (EC 1.1.1.100), encoded by MetaCyc_GHE0_1610_MONOMER.
- UDP-N-acetyl-alpha-D-glucosamine(2-) + an (3R)-3-hydroxymyristoyl-[acp] <=> UDP-3-O-[(3R)-3-hydroxytetradecanoyl]-N-acetyl-alpha-D-glucosamine + holo-[acyl-carrier protein] in the intracellular. MNXR38095_i (EC 2.3.1.129), encoded by MetaCyc_GHE0_1196_MONOMER.
- 1-palmitoyl-sn-glycerol 3-phosphate + a palmitoyl-[acp] <=> dipalmitoyl phosphatidate + holo-[acyl-carrier protein] in the intracellular. MNXR38007_i (EC 2.3.1.51), no gene assigned.
- a 1,2-diacylglycerol-3-phosphate + holo-[acyl-carrier protein] <=> 1-acyl-sn-glycerol 3-phosphate + a 2,3,4-saturated fatty acyl-[acp] in the intracellular. MNXR63931_i (EC 2.3.1.51), no gene assigned.
- sn-glycerol 3-phosphate(2-) + acyl-[acyl-carrier protein] <=> 1-acyl-sn-glycerol 3-phosphate + holo-[acyl-carrier protein] in the intracellular. acyl-ACP:sn-glycerol-3-phosphate 1-O-acyltransferase (EC 2.3.1.15), no gene assigned.
- a 1,2-diacylglycerol-3-phosphate + holo-[acyl-carrier protein] <=> 1-acyl-sn-glycerol 3-phosphate + acyl-[acyl-carrier protein] in the intracellular. acyl-ACP:1-acyl-sn-glycerol-3-phosphate 2-O-acyltransferase (EC 2.3.1.51), encoded by MetaCyc_GHE0_891_MONOMER.
- acyl-[acyl-carrier protein] + a reduced flavodoxin + dioxygen <=> a 7-hydroxy-long-chain acyl-[acp]: + an oxidized flavodoxin + H2O in the intracellular. RXN-13835, no gene assigned.
- H2O + dGTP(3-) + an oxidized flavodoxin <=> a reduced flavodoxin + GTP in the intracellular. MNXR24366_i, no gene assigned.
- a 7,8-dihydroxy-long-chain acyl-[acp]: + dioxygen + a reduced flavodoxin <=> 7-oxoheptanoyl-[acyl-carrier-protein]: + an n-alkanal + 2 H2O + an oxidized flavodoxin in the intracellular. RXN-13991, no gene assigned.
- acyl-[acyl-carrier protein] + 2 a reduced flavodoxin + 3 dioxygen <=> a pimelyl-[acp] + an n-alkanal + 2 an oxidized flavodoxin + 3 H2O + H(+) in the intracellular. RXN-13834, no gene assigned.
- H(+) + a pimelyl-[acp] + methanol <=> a pimelyl-[acp] methyl ester + H2O in the intracellular. MNXR21513_i (EC 3.1.1.85), encoded by MetaCyc_GHE0_423_MONOMER.
- H(+) + an enoylpimelyl-[acp] methyl ester + NADPH <=> a pimelyl-[acp] methyl ester + NADP(+) in the intracellular. MNXR21512_i (EC 1.3.1.10), no gene assigned.
- NADPH + a 3-oxo-behenoyl-[acp] <=> NADP(+) + a (R)-3-hydroxybehenoyl-[acp] in the intracellular. MNXR24442_i (EC 1.1.1.100), encoded by MetaCyc_GHE0_1610_MONOMER.
- H2O + a trans-docos-2-enoyl-[acp] <=> a (R)-3-hydroxybehenoyl-[acp] in the intracellular. MNXR24505_i (EC 4.2.1.-), no gene assigned.
- H(+) + mercury(0) + NADP(+) <=> Hg(2+) + NADPH in the intracellular. Hg:NADP+ oxidoreductase (EC 1.16.1.1), encoded by MetaCyc_GHE0_2149_MONOMER.
- H(+) + phenylmercury acetate <=> Hg(2+) + benzene + acetate in the intracellular. MNXR20754_i (EC 4.99.1.2), no gene assigned.
- H(+) + thioredoxin + trioxidosulfanidosulfate(1-) + O-acetyl-L-serine zwitterion <=> thioredoxin disulfide + acetate + L-cysteine zwitterion + HSO(3)(-) in the intracellular. O3-acetyl-L-serine:thiosulfate 2-amino-2-carboxyethyltransferase (reducing, L-cysteine-forming) (EC 2.5.1.47, 2.5.1.49, 4.2.99.8), encoded by Lferr_2454.
- citrate <=> acetate + oxaloacetate in the intracellular. citrate oxaloacetate-lyase (forming acetate from the pro-S carboxymethyl group of citrate) (EC 4.1.3.6), encoded by Lferr_2672.
- 2 H(+) + acetate + L-selenocysteine zwitterion <=> H(+) + O-acetyl-L-serine zwitterion + hydrogen selenide in the intracellular. O3-Acetyl-L-serine acetate-lyase (adding hydrogen sulfide) (EC 2.5.1.47), encoded by MetaCyc_GHE0_2503_MONOMER.
- H(+) + NADPH + glutathioselenol(1-) <=> NADP(+) + glutathione + hydrogen selenide in the intracellular. MNXR62703_i, no gene assigned.
- 2 glutathione + an oxidized glutaredoxin <=> glutathione disulfide(2-) + a reduced glutaredoxin in the intracellular. MNXR20655_i (EC 1.8.4.-), no gene assigned.
- 3 H(+) + selenous acid + AMP + glutathione disulfide(2-) <=> 2 H(+) + adenosine 5'-phosphoselenate + 2 glutathione in the intracellular. MNXR62674_i (EC 1.8.4.9), no gene assigned.
- H(+) + NADPH + selenodiglutathione(2-) <=> H(+) + NADP(+) + glutathione + glutathioselenol(1-) in the intracellular. MNXR62701_i, no gene assigned.
- H2O + S-(2-hydroxyacyl)glutathione <=> glutathione + 2-hydroxy carboxylate in the intracellular. S-(2-Hydroxyacyl)glutathione hydrolase (EC 3.1.2.6), encoded by MetaCyc_GHE0_574_MONOMER.
- hypoglycin A + glutathione <=> hypoglycin B + L-cysteinylglycine in the intracellular. MNXR23659_i (EC 2.3.2.2), encoded by MetaCyc_GHE0_944_MONOMER.
- H(+) + a cis-delta7-3-oxo-C26:1-[acp] + NADPH <=> a cis-delta7-3-hydroxyC26:1-[acp] + NADP(+) in the intracellular. MNXR64052_i (EC 1.1.1.100), encoded by MetaCyc_GHE0_1610_MONOMER.
- H(+) + H(+) + apo-4'-lycopenoate + NADPH <=> apo-4'-lycopenal + H2O + NADP(+) in the intracellular. MNXR62516_i (EC 1.2.1.-), encoded by MetaCyc_GHE0_1089_MONOMER or MetaCyc_GHE0_1286_MONOMER.
- H(+) + a cis,cis-delta5,23-3-oxo-C42:2-[acp] + NADPH <=> a cis,cis-delta5,23-3-hydroxyC42:2-[acp] + NADP(+) in the intracellular. MNXR64024_i (EC 1.1.1.100), encoded by MetaCyc_GHE0_1610_MONOMER.
- (4S)-4-hydroxy-2,3,4,5-tetrahydro-(2S)-dipicolinate + NADPH + H(+) <=> (S)-2,3,4,5-tetrahydrodipicolinate(2-) + NADP(+) + H2O in the intracellular. RXN-14014, encoded by MetaCyc_GHE0_2334_MONOMER.
- H(+) + a cis,cis-delta9,27-3-oxo-C46:2-[acp] + NADPH <=> a cis,cis-delta9,27-3-hydroxyC46:2-[acp] + NADP(+) in the intracellular. MNXR64073_i (EC 1.1.1.100), encoded by MetaCyc_GHE0_1610_MONOMER.
- H(+) + a cis,cis-delta15,33-3-oxo-C52:2-[acp] + NADPH <=> a cis,cis-delta15,33-3-hydroxy C52:2-[acp] + NADP(+) in the intracellular. MNXR64017_i (EC 1.1.1.100), encoded by MetaCyc_GHE0_1610_MONOMER.
- H(+) + a cis,cis-delta15,27-3-oxo-C46:2-[acp] + NADPH <=> a cis,cis-delta15,27-3-hydroxyC46:2-[acp] + NADP(+) in the intracellular. MNXR64065_i (EC 1.1.1.100), encoded by MetaCyc_GHE0_1610_MONOMER.
- H(+) + a 3-oxo-stearoyl-[acp] + NADPH <=> a (R)-3-hydroxystearoyl-[acp] + NADP(+) in the intracellular. MNXR23932_i (EC 1.1.1.100), encoded by MetaCyc_GHE0_1610_MONOMER.
- a trans-octadec-2-enoyl-[acp] + H2O <=> a (R)-3-hydroxystearoyl-[acp] in the intracellular. MNXR23933_i (EC 4.2.1.59), no gene assigned.
- H(+) + a cis,cis-delta19,37-3-oxo-C56:2-[acp] + NADPH <=> a cis,cis-delta19,37-3-hydroxy-C56:2-[acp] + NADP(+) in the intracellular. MNXR64059_i (EC 1.1.1.100), encoded by MetaCyc_GHE0_1610_MONOMER.
- H(+) + a cis-delta5-3-oxo-C24:1-[acp] + NADPH <=> a cis-delta5-3-hydroxyC24:1-[acp] + NADP(+) in the intracellular. MNXR64080_i (EC 1.1.1.100), encoded by MetaCyc_GHE0_1610_MONOMER.
- H(+) + a cis-delta15-3-oxo-C34:1-[acp] + NADPH <=> a cis-delta15-3-hydroxyC34:1-[acp] + NADP(+) in the intracellular. MNXR64051_i (EC 1.1.1.100), encoded by MetaCyc_GHE0_1610_MONOMER.
- H(+) + a cis,cis-delta7,25-3-oxo-C44:2-[acp] + NADPH <=> a cis,cis-delta7,25-3-hydroxyC44:2-[acp] + NADP(+) in the intracellular. MNXR64056_i (EC 1.1.1.100), encoded by MetaCyc_GHE0_1610_MONOMER.
- H(+) + 3alpha,12alpha-dihydroxy-7-oxo-5beta-cholanate + NADPH <=> 7-epicholate + NADP(+) in the intracellular. MNXR9994_i (EC 1.1.1.201), no gene assigned.
- H(+) + a trans-2-enoyl-[acyl-carrier protein] + NADPH <=> NADP(+) + a 2,3,4-saturated fatty acyl-[acp] in the intracellular. MNXR20331_i (EC 1.3.1.10), no gene assigned.
- H(+) + NADH(2-) + a trans-2-enoyl-[acyl-carrier protein] <=> a 2,3,4-saturated fatty acyl-[acp] + NAD(+) in the intracellular. MNXR20330_i (EC 1.3.1.9), no gene assigned.
- CO(2) + a 3-oxoacyl-[acp] + holo-[acyl-carrier protein] <=> a 2,3,4-saturated fatty acyl-[acp] + a malonyl-[acp] in the intracellular. MNXR36837_i (EC 2.3.1.41), encoded by MetaCyc_GHE0_955_MONOMER or MetaCyc_GHE0_1608_MONOMER.
- a 3-oxo-pimelyl-[acp] methyl ester + CO(2) + holo-[acyl-carrier protein] <=> a glutaryl-[acp] methyl ester + a malonyl-[acp] in the intracellular. MNXR37413_i (EC 2.3.1.41), encoded by MetaCyc_GHE0_1608_MONOMER.
- H(+) + an enoylglutaryl-[acp] methyl ester + NADPH <=> a glutaryl-[acp] methyl ester + NADP(+) in the intracellular. MNXR21508_i (EC 1.3.1.10), no gene assigned.
- H(+) + 3alpha,7alpha-dihydroxy-12-oxo-5beta-cholanate + NADPH <=> 3alpha,7alpha,12beta-trihydroxy-5beta-cholanate + NADP(+) in the intracellular. 12beta-hydroxysteroid:NADP+ 12-oxidoreductase (EC 1.1.1.238), no gene assigned.
- H(+) + 3alpha,7alpha-dihydroxy-12-oxo-5beta-cholanate + NADPH <=> cholate + NADP(+) in the intracellular. 3alpha,7alpha,12alpha-trihydroxy-5beta-cholanate:NADP+ 12-oxidoreductase (EC 1.1.1.176), no gene assigned.
- H(+) + NADH(2-) + 3-dehydrocholate <=> cholate + NAD(+) in the intracellular. MNXR21502_i (EC 1.1.1.-), no gene assigned.
- H(+) + NADH(2-) + 3alpha,12alpha-dihydroxy-7-oxo-5beta-cholanate <=> cholate + NAD(+) in the intracellular. 3alpha,7alpha,12alpha-Trihydroxy-5beta-cholanate:NAD+ 7-oxidoreductase (EC 1.1.1.159), encoded by MetaCyc_GHE0_1915_MONOMER.
- 3 H(+) + 2 NADH(2-) + L-histidine zwitterion <=> L-histidinol(1+) + H2O + 2 NAD(+) in the intracellular. L-Histidinol:NAD+ oxidoreductase (EC 1.1.1.23), encoded by MetaCyc_GHE0_2700_MONOMER.
- 2 H(+) + NADH(2-) + (2-trans-6-trans)-farnesoate <=> (2E,6E)-farnesal + H2O + NAD(+) in the intracellular. MNXR62414_i (EC 1.2.1.3), encoded by MetaCyc_GHE0_1824_MONOMER.
- 2 H(+) + NADH(2-) + urate <=> 9H-xanthine + H2O + NAD(+) in the intracellular. MNXR26379_i (EC 1.17.1.4), encoded by MetaCyc_GHE0_934_MONOMER.
- H2O + octanal + NAD(+) <=> 2 H(+) + NADH(2-) + octanoate in the intracellular. MNXR20704_i (EC 1.2.1.3), encoded by MetaCyc_GHE0_1089_MONOMER or MetaCyc_GHE0_1286_MONOMER or MetaCyc_GHE0_1824_MONOMER.
- NADH(2-) + 3-ammonio-2-oxopropyl phosphate(1-) + CO(2) <=> 4-(phosphonooxy)-L-threonine + NAD(+) in the intracellular. 4-(phosphonooxy)threonine:NAD oxidoreductase (EC 1.1.1.262), encoded by MetaCyc_GHE0_346_MONOMER.
- H(+) + NADH(2-) + L-glutamine residue <=> an ubiquinol + NAD(+) in the intracellular. MNXR63912_i (EC 1.6.5.3, 1.6.5.9), encoded by MetaCyc_GHE0_2292_MONOMER or MetaCyc_GHE0_2301_MONOMER.
- 5 H(+) + NADH(2-) + L-glutamine residue <=> 4 H(+) + an ubiquinol + NAD(+) in the intracellular. MNXR62045_i (EC 1.6.5.3), encoded by MetaCyc_GHE0_865_MONOMER or MetaCyc_GHE0_1078_MONOMER or MetaCyc_GHE0_1847_MONOMER or MetaCyc_GHE0_2291_MONOMER or MetaCyc_GHE0_2292_MONOMER or MetaCyc_GHE0_2301_MONOMER.
- 2 a reduced c-type cytochrome + L-glutamine residue <=> an ubiquinol + 2 ferricytochrome c in the intracellular. MNXR61449_i (EC 1.10.2.2), encoded by MetaCyc_GHE0_2396_MONOMER or MetaCyc_GHE0_2762_MONOMER.
- 5 H(+) + 2 H2O + 2 L-glutamine residue <=> 5 H(+) + 2 an ubiquinol + dioxygen in the intracellular. MNXR62587_i (EC 1.10.3.10, 1.10.3.11), encoded by MetaCyc_GHE0_1092_MONOMER.
- 4 H(+) + 2 H2O + 2 L-glutamine residue <=> 4 H(+) + 2 an ubiquinol + dioxygen in the intracellular. MNXR63906_i (EC 1.10.3.-), encoded by MetaCyc_GHE0_1092_MONOMER.
- (S)-dihydroorotate + L-glutamine residue <=> an ubiquinol + orotate in the intracellular. MNXR63948_i (EC 1.3.5.2, 1.3.99.11), encoded by MetaCyc_GHE0_1947_MONOMER.
- a reduced electron-transfer flavoprotein + L-glutamine residue <=> an ubiquinol + an oxidized electron-transfer flavoprotein in the intracellular. MNXR61470_i (EC 1.5.5.1), encoded by MetaCyc_GHE0_1218_MONOMER.
- crotonoyl-CoA(4-) + a reduced electron-transfer flavoprotein <=> an oxidized electron-transfer flavoprotein + butanoyl-CoA in the intracellular. MNXR20180_i (EC 1.3.8.1), no gene assigned.
- acetoacetate + butanoyl-CoA <=> butyrate + acetoacetyl-CoA in the intracellular. MNXR61623_i (EC 2.8.3.9), no gene assigned.
- H(+) + NADH(2-) + acetoacetyl-CoA <=> (S)-3-hydroxybutanoyl-CoA(4-) + NAD(+) in the intracellular. MNXR62429_i (EC 1.1.1.35), no gene assigned.
- CoA + 2-oxoglutarate + NAD(+) <=> NADH(2-) + CO(2) + succinyl-CoA in the intracellular. MNXR61625_i, encoded by MetaCyc_GHE0_2724_MONOMER.
- H(+) + CoA + N(2)-(3-carboxylatopropionyl)-L-arginine(1-) <=> L-argininium(1+) + succinyl-CoA in the intracellular. MNXR61879_i (EC 2.3.1.109), no gene assigned.
- ADP + phosphate + succinyl-CoA <=> CoA + succinate(2-) + ATP in the intracellular. MNXR64187_i (EC 6.2.1.5), encoded by MetaCyc_GHE0_602_MONOMER or MetaCyc_GHE0_600_MONOMER.
- H(+) + CoA + succinate(2-) + GTP <=> GDP(2-) + phosphate + succinyl-CoA in the intracellular. MNXR64188_i (EC 6.2.1.4), encoded by MetaCyc_GHE0_602_MONOMER.
- H2O + (S)-2,3,4,5-tetrahydrodipicolinate(2-) + succinyl-CoA <=> CoA + L-2-succinylamino-6-oxoheptanedioate(3-) in the intracellular. MNXR64196_i (EC 2.3.1.117), encoded by MetaCyc_GHE0_1522_MONOMER.
- CoA + O-succinyl-L-homoserinate(1-) <=> L-homoserine zwitterion + succinyl-CoA in the intracellular. MNXR61980_i (EC 2.3.1.46), no gene assigned.
- H2O + dGDP + an oxidized NrdH glutaredoxin-like protein <=> GDP(2-) + a reduced NrdH glutaredoxin-like protein in the intracellular. MNXR63988_i (EC 1.17.4.-), no gene assigned.
- UDP + a reduced NrdH glutaredoxin-like protein <=> H2O + dUDP + an oxidized NrdH glutaredoxin-like protein in the intracellular. MNXR63986_i (EC 1.17.4.-), no gene assigned.
- CDP + an oxidized NrdH glutaredoxin-like protein <=> H2O + dCDP + a reduced NrdH glutaredoxin-like protein in the intracellular. MNXR62119_i (EC 1.17.4.-), no gene assigned.
- H2O + dADP + an oxidized NrdH glutaredoxin-like protein <=> ADP + a reduced NrdH glutaredoxin-like protein in the intracellular. MNXR63987_i (EC 1.17.4.-), no gene assigned.
- H(+) + CoA + itaconate(2-) + GTP <=> itaconyl-CoA(5-) + GDP(2-) + phosphate in the intracellular. Itaconate:CoA ligase (GDP-forming) (EC 6.2.1.4), encoded by MetaCyc_GHE0_602_MONOMER.
- H(+) + guanosine 3',5'-bis(diphosphate) + AMP <=> ATP + GDP(2-) in the intracellular. MNXR55552_i (EC 2.7.6.5), encoded by MetaCyc_GHE0_732_MONOMER.
- H(+) + a palmitoyl-[acp] + malonyl-CoA <=> a 3-oxo-stearoyl-[acp] + CoA + CO(2) in the intracellular. MNXR63788_i (EC 2.3.1.41), encoded by MetaCyc_GHE0_1612_MONOMER or MetaCyc_GHE0_2667_MONOMER or MetaCyc_GHE0_1608_MONOMER.
- a palmitoyl-[acp] + a malonyl-[acp] <=> a 3-oxo-stearoyl-[acp] + CO(2) + holo-[acyl-carrier protein] in the intracellular. RXN3O-1803, encoded by MetaCyc_GHE0_1612_MONOMER or MetaCyc_GHE0_2667_MONOMER.
- a cis-delta19-C38:1-[acp] + a malonyl-[acp] <=> a cis-delta21-3-oxo-C40:1-[acp] + CO(2) + holo-[acyl-carrier protein] in the intracellular. MNXR64018_i (EC 2.3.1.41), encoded by MetaCyc_GHE0_1612_MONOMER or MetaCyc_GHE0_2667_MONOMER.
- H(+) + a cis-delta21-3-oxo-C40:1-[acp] + NADPH <=> a cis-delta21-3-hydroxyC40:1-[acp] + NADP(+) in the intracellular. MNXR64043_i (EC 1.1.1.100), encoded by MetaCyc_GHE0_1610_MONOMER.
- glycolaldehyde + H(+) + NADPH <=> ethylene glycol + NADP(+) in the intracellular. RXN-14023, encoded by MetaCyc_GHE0_1089_MONOMER or MetaCyc_GHE0_1286_MONOMER.
- H(+) + a cis-delta13-3-oxo-C32:1-[acp] + NADPH <=> a cis-delta13-3-hydroxyC32:1-[acp] + NADP(+) in the intracellular. MNXR64039_i (EC 1.1.1.100), encoded by MetaCyc_GHE0_1610_MONOMER.
- H(+) + NADPH + a 3-oxo-docosapentaenoyl [acp] <=> NADP(+) + 3R-hydroxy-docosapentaenoyl [acp] in the intracellular. MNXR62742_i (EC 1.1.1.100), encoded by MetaCyc_GHE0_1610_MONOMER.
- H(+) + a trans-Δ3-cis-Δ5-dodecenoyl-[acp] + NADPH <=> a cis-Δ5-dodecenoyl-[acp] + NADP(+) in the intracellular. MNXR24132_i (EC 1.3.1.10), no gene assigned.